Pathway: Metabolic pathways - Nibribacter ruber (part 3 of 7)
KEGG pathway nib01100
Organism: Nibribacter ruber (Prokaryotes > Bacteria > Bacteroidota > Nibribacter)
Projected from a reference pathway through KEGG orthologs, so not all of it need apply to this organism.

[Lysine biosynthesis, succinyl-DAP pathway, aspartate => lysine (module M00016, partly present)]
(1) L-Aspartate <=> 4-Phospho-L-aspartate. Reaction R00480 (GU926_04265, GU926_07505), as in step 1 of module M00527.
(2) 4-Phospho-L-aspartate <=> L-Aspartate 4-semialdehyde. Reaction R02291 (GU926_14890), as in step 2 of module M00527.
(3) L-Aspartate 4-semialdehyde <=> (2S,4S)-4-Hydroxy-2,3,4,5-tetrahydrodipicolinate. Reaction R10147 (GU926_03445), as in step 3 of module M00527.
(4) (2S,4S)-4-Hydroxy-2,3,4,5-tetrahydrodipicolinate <=> 2,3,4,5-Tetrahydrodipicolinate. Reaction R04198 (dapB), as in step 4 of module M00527. Alternatively: Reaction R04199 (dapB), as in step 4 of module M00527.
(5) 2,3,4,5-Tetrahydrodipicolinate <=> N-Succinyl-2-L-amino-6-oxoheptanedioate. Succinyl-CoA + 2,3,4,5-Tetrahydrodipicolinate + H2O <=> CoA + N-Succinyl-2-L-amino-6-oxoheptanedioate (R04365, EC 2.3.1.117). Catalysed by 2,3,4,5-tetrahydropyridine-2,6-dicarboxylate N-succinyltransferase: GU926_02030.
(6) N-Succinyl-2-L-amino-6-oxoheptanedioate <=> N-Succinyl-LL-2,6-diaminoheptanedioate. N-Succinyl-LL-2,6-diaminoheptanedioate + 2-Oxoglutarate <=> N-Succinyl-2-L-amino-6-oxoheptanedioate + L-Glutamate (R04475, EC 2.6.1.17). Catalysed by acetylornithine/N-succinyldiaminopimelate aminotransferase: GU926_16425.
(7) N-Succinyl-LL-2,6-diaminoheptanedioate <=> LL-2,6-Diaminoheptanedioate. Reaction R02734. No gene is listed for this step.
(8) LL-2,6-Diaminoheptanedioate <=> meso-2,6-Diaminoheptanedioate. Reaction R02735 (GU926_15535), as in step 6 of module M00527.
(9) meso-2,6-Diaminoheptanedioate <=> L-Lysine. Reaction R00451 (lysA), as in step 7 of module M00527.

[Riboflavin biosynthesis, plants and bacteria, GTP => riboflavin/FMN/FAD (module M00125, partly present)]
(1) GTP <=> 2,5-Diamino-6-(5-phospho-D-ribosylamino)pyrimidin-4(3H)-one. GTP + 4 H2O <=> Formate + 2,5-Diamino-6-(5-phospho-D-ribosylamino)pyrimidin-4(3H)-one + 2 Orthophosphate (R00425, EC 3.5.4.25). Catalysed by 3,4-dihydroxy 2-butanone 4-phosphate synthase / GTP cyclohydrolase II: GU926_16265.
(2) 2,5-Diamino-6-(5-phospho-D-ribosylamino)pyrimidin-4(3H)-one <=> 5-Amino-6-(5'-phosphoribosylamino)uracil. 2,5-Diamino-6-(5-phospho-D-ribosylamino)pyrimidin-4(3H)-one + H2O <=> 5-Amino-6-(5'-phosphoribosylamino)uracil + Ammonia (R03459, EC 3.5.4.26). Catalysed by diaminohydroxyphosphoribosylaminopyrimidine deaminase / 5-amino-6-(5-phosphoribosylamino)uracil reductase: ribD (GU926_13085).
(3) 5-Amino-6-(5'-phosphoribosylamino)uracil <=> 5-Amino-6-(5'-phospho-D-ribitylamino)uracil. 5-Amino-6-(5'-phospho-D-ribitylamino)uracil + NADP+ <=> 5-Amino-6-(5'-phosphoribosylamino)uracil + NADPH + H+ (R03458, EC 1.1.1.193). Catalysed by diaminohydroxyphosphoribosylaminopyrimidine deaminase / 5-amino-6-(5-phosphoribosylamino)uracil reductase: ribD.
(4) 5-Amino-6-(5'-phospho-D-ribitylamino)uracil <=> 5-Amino-6-(1-D-ribitylamino)uracil. Reaction R07280. No gene is listed for this step.
(5) New starting compound: D-Ribulose 5-phosphate <=> L-3,4-Dihydroxybutan-2-one 4-phosphate. D-Ribulose 5-phosphate <=> L-3,4-Dihydroxybutan-2-one 4-phosphate + Formate (R07281, EC 4.1.99.12). Catalysed by 3,4-dihydroxy 2-butanone 4-phosphate synthase / GTP cyclohydrolase II: GU926_16265.
(6) 5-Amino-6-(1-D-ribitylamino)uracil + L-3,4-Dihydroxybutan-2-one 4-phosphate <=> 6,7-Dimethyl-8-(D-ribityl)lumazine. 5-Amino-6-(1-D-ribitylamino)uracil + L-3,4-Dihydroxybutan-2-one 4-phosphate <=> 6,7-Dimethyl-8-(D-ribityl)lumazine + 2 H2O + Orthophosphate (R04457, EC 2.5.1.78). Catalysed by 6,7-dimethyl-8-ribityllumazine synthase: GU926_12380.
(7) 6,7-Dimethyl-8-(D-ribityl)lumazine <=> Riboflavin. 2 6,7-Dimethyl-8-(D-ribityl)lumazine <=> Riboflavin + 5-Amino-6-(1-D-ribitylamino)uracil (R00066, EC 2.5.1.9). Catalysed by riboflavin synthase: GU926_02675.
(8) Riboflavin <=> FMN. ATP + Riboflavin <=> ADP + FMN (R00549, EC 2.7.1.26). Catalysed by riboflavin kinase / FMN adenylyltransferase: GU926_01280.
(9) FMN <=> FAD. ATP + FMN <=> Diphosphate + FAD (R00161, EC 2.7.7.2). Catalysed by riboflavin kinase / FMN adenylyltransferase: GU926_01280.

[Pentose phosphate pathway (Pentose phosphate cycle) (module M00004, partly present)]
(1) beta-D-Glucose 6-phosphate <=> D-Glucono-1,5-lactone 6-phosphate. Reaction R02736 or R10907. No gene is listed for this step.
(2) D-Glucono-1,5-lactone 6-phosphate <=> 6-Phospho-D-gluconate. D-Glucono-1,5-lactone 6-phosphate + H2O <=> 6-Phospho-D-gluconate (R02035, EC 3.1.1.31). Catalysed by 6-phosphogluconolactonase: GU926_08625.
(3) 6-Phospho-D-gluconate <=> D-Ribulose 5-phosphate. Reaction R01528 or R10221. No gene is listed for this step.
(4) D-Ribulose 5-phosphate <=> D-Xylulose 5-phosphate. Reaction R01529 (GU926_02330), as in step 4 of module M00007.
(5) From the product of step 3: D-Ribulose 5-phosphate <=> D-Ribose 5-phosphate. Reaction R01056 (rpiB), as in step 5 of module M00007.
(6) D-Ribose 5-phosphate + D-Xylulose 5-phosphate <=> Sedoheptulose 7-phosphate + D-Glyceraldehyde 3-phosphate. Reaction R01641 (GU926_04705, GU926_04715), as in step 3 of module M00007.
(7) Sedoheptulose 7-phosphate + D-Glyceraldehyde 3-phosphate <=> D-Erythrose 4-phosphate + D-Fructose 6-phosphate. Reaction R08575 (fsa), as in step 2 of module M00007.
(8) D-Erythrose 4-phosphate + D-Xylulose 5-phosphate <=> D-Fructose 6-phosphate + D-Glyceraldehyde 3-phosphate. Reaction R01067 (GU926_04705, GU926_04715), as in step 1 of module M00007.
(9) D-Fructose 6-phosphate <=> alpha-D-Glucose 6-phosphate. Reaction R13199 (GU926_15960), as in step 2 of module M00001.
(10) alpha-D-Glucose 6-phosphate <=> beta-D-Glucose 6-phosphate (R02739, EC 5.3.1.9). Catalysed by glucose-6-phosphate isomerase: GU926_15960.

[Menaquinone biosynthesis, chorismate (+ polyprenyl-PP) => menaquinol (module M00116, partly present)]
(1) Chorismate <=> Isochorismate (R01717, EC 5.4.4.2). Catalysed by isochorismate synthase: GU926_00880.
(2) Isochorismate <=> 2-Succinyl-5-enolpyruvyl-6-hydroxy-3-cyclohexene-1-carboxylate. Isochorismate + 2-Oxoglutarate <=> 2-Succinyl-5-enolpyruvyl-6-hydroxy-3-cyclohexene-1-carboxylate + CO2 (R08165, EC 2.2.1.9). Catalysed by 2-succinyl-5-enolpyruvyl-6-hydroxy-3-cyclohexene-1-carboxylate synthase: menD (GU926_00885).
(3) 2-Succinyl-5-enolpyruvyl-6-hydroxy-3-cyclohexene-1-carboxylate <=> (1R,6R)-6-Hydroxy-2-succinylcyclohexa-2,4-diene-1-carboxylate. Reaction R08166. No gene is listed for this step.
(4) (1R,6R)-6-Hydroxy-2-succinylcyclohexa-2,4-diene-1-carboxylate <=> 2-Succinylbenzoate. 2-Succinylbenzoate + H2O <=> (1R,6R)-6-Hydroxy-2-succinylcyclohexa-2,4-diene-1-carboxylate (R04031, EC 4.2.1.113). Catalysed by o-succinylbenzoate synthase: menC (GU926_01595).
(5) 2-Succinylbenzoate <=> 2-Succinylbenzoyl-CoA. ATP + 2-Succinylbenzoate + CoA <=> AMP + Diphosphate + 2-Succinylbenzoyl-CoA (R04030, EC 6.2.1.26). Catalysed by o-succinylbenzoate---CoA ligase: GU926_00900.
(6) 2-Succinylbenzoyl-CoA <=> 1,4-Dihydroxy-2-naphthoyl-CoA. 2-Succinylbenzoyl-CoA <=> 1,4-Dihydroxy-2-naphthoyl-CoA + H2O (R07263, EC 4.1.3.36). Catalysed by naphthoate synthase: menB (GU926_00895).
(7) 1,4-Dihydroxy-2-naphthoyl-CoA <=> 1,4-Dihydroxy-2-naphthoate. 1,4-Dihydroxy-2-naphthoyl-CoA + H2O <=> 1,4-Dihydroxy-2-naphthoate + CoA (R07262, EC 3.1.2.28). Catalysed by 1,4-dihydroxy-2-naphthoyl-CoA hydrolase: GU926_00875.
(8) 1,4-Dihydroxy-2-naphthoate + all-trans-Polyprenyl diphosphate <=> Demethylmenaquinol. all-trans-Polyprenyl diphosphate + 1,4-Dihydroxy-2-naphthoate <=> Demethylmenaquinol + Diphosphate + CO2 (R10757, EC 2.5.1.74). Catalysed by 1,4-dihydroxy-2-naphthoate polyprenyltransferase: GU926_06285.
(9) Demethylmenaquinol <=> Menaquinol. Demethylmenaquinol + S-Adenosyl-L-methionine <=> Menaquinol + S-Adenosyl-L-homocysteine (R09736, EC 2.1.1.163). Catalysed by demethylmenaquinone methyltransferase / 2-methoxy-6-polyprenyl-1,4-benzoquinol methylase: ubiE (GU926_07475).

[C5 isoprenoid biosynthesis, non-mevalonate pathway (module M00096, partly present)]
(1) D-Glyceraldehyde 3-phosphate + Pyruvate <=> 1-Deoxy-D-xylulose 5-phosphate. Pyruvate + D-Glyceraldehyde 3-phosphate <=> 1-Deoxy-D-xylulose 5-phosphate + CO2 (R05636, EC 2.2.1.7). Catalysed by 1-deoxy-D-xylulose-5-phosphate synthase: GU926_14845.
(2) 1-Deoxy-D-xylulose 5-phosphate <=> 2-C-Methyl-D-erythritol 4-phosphate. 2-C-Methyl-D-erythritol 4-phosphate + NADP+ <=> 1-Deoxy-D-xylulose 5-phosphate + NADPH + H+ (R05688, EC 1.1.1.267). Catalysed by 1-deoxy-D-xylulose-5-phosphate reductoisomerase: GU926_07280.
(3) 2-C-Methyl-D-erythritol 4-phosphate <=> 4-(Cytidine 5'-diphospho)-2-C-methyl-D-erythritol. 2-C-Methyl-D-erythritol 4-phosphate + CTP <=> 4-(Cytidine 5'-diphospho)-2-C-methyl-D-erythritol + Diphosphate (R05633, EC 2.7.7.60). Catalysed by 2-C-methyl-D-erythritol 4-phosphate cytidylyltransferase: GU926_13865.
(4) 4-(Cytidine 5'-diphospho)-2-C-methyl-D-erythritol <=> 2-Phospho-4-(cytidine 5'-diphospho)-2-C-methyl-D-erythritol. 4-(Cytidine 5'-diphospho)-2-C-methyl-D-erythritol + ATP <=> 2-Phospho-4-(cytidine 5'-diphospho)-2-C-methyl-D-erythritol + ADP (R05634, EC 2.7.1.148). Catalysed by 4-diphosphocytidyl-2-C-methyl-D-erythritol kinase: GU926_08525.
(5) 2-Phospho-4-(cytidine 5'-diphospho)-2-C-methyl-D-erythritol <=> 2-C-Methyl-D-erythritol 2,4-cyclodiphosphate. 2-Phospho-4-(cytidine 5'-diphospho)-2-C-methyl-D-erythritol <=> 2-C-Methyl-D-erythritol 2,4-cyclodiphosphate + CMP (R05637, EC 4.6.1.12). Catalysed by 2-C-methyl-D-erythritol 2,4-cyclodiphosphate synthase: GU926_10510.
(6) 2-C-Methyl-D-erythritol 2,4-cyclodiphosphate <=> 1-Hydroxy-2-methyl-2-butenyl 4-diphosphate. 2-C-Methyl-D-erythritol 2,4-cyclodiphosphate + 2 Reduced ferredoxin <=> 1-Hydroxy-2-methyl-2-butenyl 4-diphosphate + H2O + 2 Oxidized ferredoxin (R08689, EC 1.17.7.1). Catalysed by (E)-4-hydroxy-3-methylbut-2-enyl-diphosphate synthase: ispG (GU926_02865). Alternatively: 1-Hydroxy-2-methyl-2-butenyl 4-diphosphate + H2O + Oxidized flavodoxin <=> 2-C-Methyl-D-erythritol 2,4-cyclodiphosphate + Reduced flavodoxin (R10859, EC 1.17.7.3). Catalysed by (E)-4-hydroxy-3-methylbut-2-enyl-diphosphate synthase: ispG.
(7) 1-Hydroxy-2-methyl-2-butenyl 4-diphosphate <=> Isopentenyl diphosphate. 1-Hydroxy-2-methyl-2-butenyl 4-diphosphate + 2 Reduced ferredoxin + 2 H+ <=> Isopentenyl diphosphate + 2 Oxidized ferredoxin + H2O (R05884, EC 1.17.7.4). Catalysed by 4-hydroxy-3-methylbut-2-en-1-yl diphosphate reductase: GU926_05435, GU926_08945.
(8) Isopentenyl diphosphate <=> Dimethylallyl diphosphate. Reaction R01123. No gene is listed for this step.

[Heme biosynthesis, bacteria, glutamyl-tRNA => coproporphyrin III => heme (module M00926, partly present)]
(1) L-Glutamyl-tRNA(Glu) <=> (S)-4-Amino-5-oxopentanoate. Reaction R04109 (GU926_05835, GU926_13020), as in step 2 of module M00121.
(2) (S)-4-Amino-5-oxopentanoate <=> 5-Aminolevulinate. Reaction R02272 (hemL), as in step 3 of module M00121.
(3) 5-Aminolevulinate <=> Porphobilinogen. Reaction R00036 (hemB), as in step 4 of module M00121.
(4) Porphobilinogen <=> Hydroxymethylbilane. Reaction R00084 (hemC), as in step 5 of module M00121.
(5) Hydroxymethylbilane <=> Uroporphyrinogen III. Reaction R03165 (GU926_10745), as in step 6 of module M00121.
(6) Uroporphyrinogen III <=> Coproporphyrinogen III. Reaction R03197 (hemE), as in step 7 of module M00121.
(7) Coproporphyrinogen III <=> Coproporphyrin III. Coproporphyrinogen III + 3 Oxygen <=> Coproporphyrin III + 3 Hydrogen peroxide (R04178, EC 1.3.3.15). Catalysed by protoporphyrinogen/coproporphyrinogen III oxidase: hemG.
(8) Coproporphyrin III <=> Fe-coproporphyrin III. Fe-coproporphyrin III + 2 H+ <=> Coproporphyrin III + Fe2+ (R11329, EC 4.99.1.9). Catalysed by protoporphyrin/coproporphyrin ferrochelatase: GU926_10300.
(9) Fe-coproporphyrin III <=> Heme. Reaction R11522. No gene is listed for this step.

[Leucine degradation, leucine => acetoacetate + acetyl-CoA (module M00036, partly present)]
(1) L-Leucine <=> 4-Methyl-2-oxopentanoate. L-Leucine + 2-Oxoglutarate <=> 4-Methyl-2-oxopentanoate + L-Glutamate (R01090, EC 2.6.1.42). Catalysed by branched-chain amino acid aminotransferase: GU926_00185, GU926_07210.
(2) 4-Methyl-2-oxopentanoate + Enzyme N6-(lipoyl)lysine => [Dihydrolipoyllysine-residue (2-methylpropanoyl)transferase] S-(3-methylbutanoyl)dihydrolipoyllysine. 4-Methyl-2-oxopentanoate + Thiamin diphosphate <=> 3-Methyl-1-hydroxybutyl-ThPP + CO2 (R07601, EC 1.2.4.4). Catalysed by 2-oxoisovalerate dehydrogenase E1 component: GU926_02660, GU926_10495. Then: 3-Methyl-1-hydroxybutyl-ThPP + Enzyme N6-(lipoyl)lysine <=> [Dihydrolipoyllysine-residue (2-methylpropanoyl)transferase] S-(3-methylbutanoyl)dihydrolipoyllysine + Thiamin diphosphate (R07602, EC 1.2.4.4). Catalysed by 2-oxoisovalerate dehydrogenase E1 component: GU926_02660, GU926_10495.
(3) [Dihydrolipoyllysine-residue (2-methylpropanoyl)transferase] S-(3-methylbutanoyl)dihydrolipoyllysine <=> 3-Methylbutanoyl-CoA + Enzyme N6-(dihydrolipoyl)lysine. Reaction R04097. No gene is listed for this step.
(4) Enzyme N6-(dihydrolipoyl)lysine <=> Enzyme N6-(lipoyl)lysine. Reaction R07618 (lpdA), as in step 6 of module M00009.
(5) From the product of step 3: 3-Methylbutanoyl-CoA <=> 3-Methylcrotonyl-CoA. Reaction R04095. No gene is listed for this step.
(6) 3-Methylcrotonyl-CoA <=> 3-Methylglutaconyl-CoA. ATP + 3-Methylcrotonyl-CoA + HCO3- <=> ADP + Orthophosphate + 3-Methylglutaconyl-CoA (R04138, EC 6.4.1.4). Catalysed by 3-methylcrotonyl-CoA carboxylase beta subunit: GU926_16035.
(7) 3-Methylglutaconyl-CoA <=> (S)-3-Hydroxy-3-methylglutaryl-CoA. (S)-3-Hydroxy-3-methylglutaryl-CoA <=> 3-Methylglutaconyl-CoA + H2O (R02085, EC 4.2.1.18). Catalysed by methylglutaconyl-CoA hydratase: GU926_05475.
(8) (S)-3-Hydroxy-3-methylglutaryl-CoA <=> Acetoacetate. (S)-3-Hydroxy-3-methylglutaryl-CoA <=> Acetyl-CoA + Acetoacetate (R01360, EC 4.1.3.4). Catalysed by hydroxymethylglutaryl-CoA lyase: GU926_03460.

[NAD biosynthesis, tryptophan => quinolinate => NAD (module M00912, partly present)]
(1) L-Tryptophan <=> L-Formylkynurenine. L-Tryptophan + Oxygen <=> L-Formylkynurenine (R00678, EC 1.13.11.11). Catalysed by tryptophan 2,3-dioxygenase: GU926_02615.
(2) L-Formylkynurenine <=> L-Kynurenine. Reaction R01959. No gene is listed for this step.
(3) L-Kynurenine <=> 3-Hydroxy-L-kynurenine. L-Kynurenine + Oxygen + NADPH + H+ <=> 3-Hydroxy-L-kynurenine + NADP+ + H2O (R01960, EC 1.14.13.9). Catalysed by kynurenine 3-monooxygenase: GU926_13680.
(4) 3-Hydroxy-L-kynurenine <=> 3-Hydroxyanthranilate. 3-Hydroxy-L-kynurenine + H2O <=> 3-Hydroxyanthranilate + L-Alanine (R02668, EC 3.7.1.3). Catalysed by kynureninase: kynU (GU926_13655).
(5) 3-Hydroxyanthranilate <=> 2-Amino-3-carboxymuconate semialdehyde. 3-Hydroxyanthranilate + Oxygen <=> 2-Amino-3-carboxymuconate semialdehyde (R02665, EC 1.13.11.6). Catalysed by 3-hydroxyanthranilate 3,4-dioxygenase: GU926_13615.
(6) 2-Amino-3-carboxymuconate semialdehyde <=> Quinolinate. Quinolinate + H2O <=> 2-Amino-3-carboxymuconate semialdehyde (R04293). Non-enzymatic.
(7) Quinolinate <=> Nicotinate D-ribonucleotide. Nicotinate D-ribonucleotide + Diphosphate + CO2 <=> Quinolinate + 5-Phospho-alpha-D-ribose 1-diphosphate (R03348, EC 2.4.2.19). Catalysed by nicotinate-nucleotide pyrophosphorylase (carboxylating): nadC (GU926_11815).
(8) Nicotinate D-ribonucleotide <=> Deamino-NAD+. ATP + Nicotinate D-ribonucleotide <=> Diphosphate + Deamino-NAD+ (R03005, EC 2.7.7.18). Catalysed by nicotinate-nucleotide adenylyltransferase: GU926_15205.
(9) Deamino-NAD+ <=> NAD+. ATP + Deamino-NAD+ + L-Glutamine + H2O <=> AMP + Diphosphate + NAD+ + L-Glutamate (R00257, EC 6.3.5.1). Catalysed by NAD+ synthase (glutamine-hydrolysing): nadE (GU926_16905).

[Shikimate pathway, phosphoenolpyruvate + erythrose-4P => chorismate (module M00022, partly present)]
(1) Phosphoenolpyruvate + D-Erythrose 4-phosphate <=> 2-Dehydro-3-deoxy-D-arabino-heptonate 7-phosphate. Phosphoenolpyruvate + D-Erythrose 4-phosphate + H2O <=> 2-Dehydro-3-deoxy-D-arabino-heptonate 7-phosphate + Orthophosphate (R01826, EC 2.5.1.54). Catalysed by 3-deoxy-7-phosphoheptulonate synthase: aroF (GU926_03670).
(2) 2-Dehydro-3-deoxy-D-arabino-heptonate 7-phosphate <=> 3-Dehydroquinate. 2-Dehydro-3-deoxy-D-arabino-heptonate 7-phosphate <=> 3-Dehydroquinate + Orthophosphate (R03083, EC 4.2.3.4). Catalysed by 3-dehydroquinate synthase: aroB (GU926_06985).
(3) 3-Dehydroquinate <=> 3-Dehydroshikimate. 3-Dehydroquinate <=> 3-Dehydroshikimate + H2O (R03084, EC 4.2.1.10). Catalysed by 3-dehydroquinate dehydratase II: GU926_07395.
(4) 3-Dehydroshikimate <=> Shikimate. Reaction R02413. No gene is listed for this step.
(5) Shikimate <=> Shikimate 3-phosphate. ATP + Shikimate <=> ADP + Shikimate 3-phosphate (R02412, EC 2.7.1.71). Catalysed by shikimate kinase: GU926_14220.
(6) Shikimate 3-phosphate <=> 5-O-(1-Carboxyvinyl)-3-phosphoshikimate. Phosphoenolpyruvate + Shikimate 3-phosphate <=> Orthophosphate + 5-O-(1-Carboxyvinyl)-3-phosphoshikimate (R03460, EC 2.5.1.19). Catalysed by 3-phosphoshikimate 1-carboxyvinyltransferase: GU926_06980.
(7) 5-O-(1-Carboxyvinyl)-3-phosphoshikimate <=> Chorismate. 5-O-(1-Carboxyvinyl)-3-phosphoshikimate <=> Chorismate + Orthophosphate (R01714, EC 4.2.3.5). Catalysed by chorismate synthase: aroC (GU926_16630).

[De novo pyrimidine biosynthesis, glutamine (+ PRPP) => UMP (module M00051, partly present)]
(1) L-Glutamine <=> Carbamoyl phosphate. 2 ATP + L-Glutamine + HCO3- + H2O <=> 2 ADP + Orthophosphate + L-Glutamate + Carbamoyl phosphate (R00575, EC 6.3.5.5). Catalysed by carbamoyl-phosphate synthase large subunit: carB (GU926_13240); carbamoyl-phosphate synthase small subunit: carA (GU926_15470).
(2) Carbamoyl phosphate <=> N-Carbamoyl-L-aspartate. Carbamoyl phosphate + L-Aspartate <=> Orthophosphate + N-Carbamoyl-L-aspartate (R01397, EC 2.1.3.2). Catalysed by aspartate carbamoyltransferase catalytic subunit: GU926_07805.
(3) N-Carbamoyl-L-aspartate <=> (S)-Dihydroorotate. (S)-Dihydroorotate + H2O <=> N-Carbamoyl-L-aspartate (R01993, EC 3.5.2.3). Catalysed by dihydroorotase: GU926_09810, GU926_09910.
(4) (S)-Dihydroorotate <=> Orotate. (S)-Dihydroorotate + Quinone <=> Orotate + Hydroquinone (R01868, EC 1.3.5.2). Catalysed by dihydroorotate dehydrogenase: GU926_16105.
(5) Orotate + 5-Phospho-alpha-D-ribose 1-diphosphate <=> Orotidine 5'-phosphate. Orotidine 5'-phosphate + Diphosphate <=> Orotate + 5-Phospho-alpha-D-ribose 1-diphosphate (R01870, EC 2.4.2.10). Catalysed by orotate phosphoribosyltransferase: GU926_01485.
(6) Orotidine 5'-phosphate <=> UMP. Orotidine 5'-phosphate <=> UMP + CO2 (R00965, EC 4.1.1.23). Catalysed by orotidine-5'-phosphate decarboxylase: pyrF (GU926_16120).

[Tryptophan metabolism, tryptophan => kynurenine => 2-aminomuconate (module M00038, partly present)]
(1) L-Tryptophan <=> L-Formylkynurenine. Reaction R00678 (GU926_02615), as in step 1 of module M00912.
(2) L-Formylkynurenine <=> L-Kynurenine. Reaction R01959. No gene is listed for this step.
(3) L-Kynurenine <=> 3-Hydroxy-L-kynurenine. Reaction R01960 (GU926_13680), as in step 3 of module M00912.
(4) 3-Hydroxy-L-kynurenine <=> 3-Hydroxyanthranilate. Reaction R02668 (kynU), as in step 4 of module M00912.
(5) 3-Hydroxyanthranilate <=> 2-Amino-3-carboxymuconate semialdehyde. Reaction R02665 (GU926_13615), as in step 5 of module M00912.
(6) 2-Amino-3-carboxymuconate semialdehyde <=> 2-Aminomuconate semialdehyde. 2-Amino-3-carboxymuconate semialdehyde <=> 2-Aminomuconate semialdehyde + CO2 (R04323, EC 4.1.1.45). Catalysed by aminocarboxymuconate-semialdehyde decarboxylase: GU926_13650.
(7) 2-Aminomuconate semialdehyde <=> 2-Aminomuconate. 2-Aminomuconate semialdehyde + NAD+ + H2O <=> 2-Aminomuconate + H+ + NADH (R03889, EC 1.2.1.32). Catalysed by aminomuconate-semialdehyde/2-hydroxymuconate-6-semialdehyde dehydrogenase: GU926_13605.

[Methionine biosynthesis, aspartate => homoserine => methionine (module M00017, partly present)]
(1) L-Aspartate <=> 4-Phospho-L-aspartate. Reaction R00480 (GU926_04265, GU926_07505), as in step 1 of module M00527.
(2) 4-Phospho-L-aspartate <=> L-Aspartate 4-semialdehyde. Reaction R02291 (GU926_14890), as in step 2 of module M00527.
(3) L-Aspartate 4-semialdehyde <=> L-Homoserine. L-Homoserine + NAD+ <=> L-Aspartate 4-semialdehyde + NADH + H+ (R01773, EC 1.1.1.3). Catalysed by homoserine dehydrogenase: GU926_04275. Alternatively: L-Homoserine + NADP+ <=> L-Aspartate 4-semialdehyde + NADPH + H+ (R01775, EC 1.1.1.3). Catalysed by homoserine dehydrogenase: GU926_04275.
(4) L-Homoserine <=> O-Succinyl-L-homoserine. Succinyl-CoA + L-Homoserine <=> CoA + O-Succinyl-L-homoserine (R01777, EC 2.3.1.46). Catalysed by homoserine O-acetyltransferase/O-succinyltransferase: metX (GU926_04280), metX (GU926_08710).
(5) O-Succinyl-L-homoserine <=> L-Cystathionine. Reaction R03260. No gene is listed for this step.
(6) From the product of step 3: L-Homoserine <=> O-Phospho-L-homoserine. Reaction R01771. No gene is listed for this step.
(7) O-Phospho-L-homoserine <=> L-Cystathionine. Reaction R13363. No gene is listed for this step.
(8) L-Cystathionine <=> L-Homocysteine. Reaction R01286. No gene is listed for this step.
(9) L-Homocysteine <=> L-Methionine. 5-Methyltetrahydrofolate + L-Homocysteine <=> Tetrahydrofolate + L-Methionine (R00946, EC 2.1.1.13). Catalysed by 5-methyltetrahydrofolate--homocysteine methyltransferase: metH (GU926_08875).

[Pimeloyl-ACP biosynthesis, BioC-BioH pathway, malonyl-ACP => pimeloyl-ACP (module M00572, partly present)]
(1) Malonyl-[acyl-carrier protein] <=> Malonyl-[acp] methyl ester. Reaction R09543. No gene is listed for this step.
(2) Malonyl-[acp] methyl ester <=> 3-Ketoglutaryl-[acp] methyl ester. Malonyl-[acp] methyl ester + Malonyl-[acyl-carrier protein] <=> 3-Ketoglutaryl-[acp] methyl ester + CO2 + Acyl-carrier protein (R10115, EC 2.3.1.179). Catalysed by 3-oxoacyl-[acyl-carrier-protein] synthase II: GU926_04255, fabF.
(3) 3-Ketoglutaryl-[acp] methyl ester <=> 3-Hydroxyglutaryl-[acp] methyl ester. 3-Ketoglutaryl-[acp] methyl ester + NADPH + H+ <=> 3-Hydroxyglutaryl-[acp] methyl ester + NADP+ (R10116, EC 1.1.1.100). Catalysed by 3-oxoacyl-[acyl-carrier protein] reductase: GU926_13610, fabG.
(4) 3-Hydroxyglutaryl-[acp] methyl ester <=> Enoylglutaryl-[acp] methyl ester. Reaction R10117. No gene is listed for this step.
(5) Enoylglutaryl-[acp] methyl ester <=> Glutaryl-[acp] methyl ester. Enoylglutaryl-[acp] methyl ester + NADPH + H+ <=> Glutaryl-[acp] methyl ester + NADP+ (R10118, EC 1.3.1.10). Catalysed by enoyl-[acyl-carrier protein] reductase I: GU926_07085.
(6) Glutaryl-[acp] methyl ester <=> 3-Ketopimeloyl-[acp] methyl ester. Glutaryl-[acp] methyl ester + Malonyl-[acyl-carrier protein] <=> 3-Ketopimeloyl-[acp] methyl ester + CO2 + Acyl-carrier protein (R10119, EC 2.3.1.179). Catalysed by 3-oxoacyl-[acyl-carrier-protein] synthase II: GU926_04255, fabF.
(7) 3-Ketopimeloyl-[acp] methyl ester <=> 3-Hydroxypimeloyl-[acp] methyl ester. 3-Ketopimeloyl-[acp] methyl ester + NADPH + H+ <=> 3-Hydroxypimeloyl-[acp] methyl ester + NADP+ (R10120, EC 1.1.1.100). Catalysed by 3-oxoacyl-[acyl-carrier protein] reductase: GU926_13610, fabG.
(8) 3-Hydroxypimeloyl-[acp] methyl ester <=> Enoylpimeloyl-[acp] methyl ester. Reaction R10121. No gene is listed for this step.
(9) Enoylpimeloyl-[acp] methyl ester <=> Pimeloyl-[acyl-carrier protein] methyl ester. Enoylpimeloyl-[acp] methyl ester + NADPH + H+ <=> Pimeloyl-[acyl-carrier protein] methyl ester + NADP+ (R10122, EC 1.3.1.10). Catalysed by enoyl-[acyl-carrier protein] reductase I: GU926_07085.
(10) Pimeloyl-[acyl-carrier protein] methyl ester <=> Pimeloyl-[acyl-carrier protein]. Reaction R09725. No gene is listed for this step.

[Arginine biosynthesis, glutamate => acetylcitrulline => arginine (module M00845, partly present)]
(1) L-Glutamate <=> N-Acetyl-L-glutamate. Reaction R00259. No gene is listed for this step.
(2) N-Acetyl-L-glutamate <=> N-Acetyl-L-glutamate 5-phosphate. ATP + N-Acetyl-L-glutamate <=> ADP + N-Acetyl-L-glutamate 5-phosphate (R02649, EC 2.7.2.8). Catalysed by acetylglutamate kinase: argB (GU926_16415).
(3) N-Acetyl-L-glutamate 5-phosphate <=> N-Acetyl-L-glutamate 5-semialdehyde. N-Acetyl-L-glutamate 5-semialdehyde + Orthophosphate + NADP+ <=> N-Acetyl-L-glutamate 5-phosphate + NADPH + H+ (R03443, EC 1.2.1.38). Catalysed by N-acetyl-gamma-glutamyl-phosphate reductase: GU926_16430.
(4) N-Acetyl-L-glutamate 5-semialdehyde <=> N-Acetylornithine. N-Acetylornithine + 2-Oxoglutarate <=> N-Acetyl-L-glutamate 5-semialdehyde + L-Glutamate (R02283, EC 2.6.1.11). Catalysed by acetylornithine/N-succinyldiaminopimelate aminotransferase: GU926_16425.
(5) N-Acetylornithine + Carbamoyl phosphate <=> N-Acetyl-L-citrulline. Reaction R07245. No gene is listed for this step.
(6) N-Acetyl-L-citrulline <=> L-Citrulline. N-Acetyl-L-citrulline + H2O <=> Acetate + L-Citrulline (R09107, EC 3.5.1.16). Catalysed by acetylornithine deacetylase: GU926_16410.
(7) L-Citrulline + L-Aspartate <=> N-(L-Arginino)succinate. ATP + L-Citrulline + L-Aspartate <=> AMP + Diphosphate + N-(L-Arginino)succinate (R01954, EC 6.3.4.5). Catalysed by argininosuccinate synthase: argG (GU926_16435).
(8) N-(L-Arginino)succinate <=> L-Arginine + Fumarate. N-(L-Arginino)succinate <=> Fumarate + L-Arginine (R01086, EC 4.3.2.1). Catalysed by argininosuccinate lyase: argH (GU926_16405).

[Phenylacetate degradation, phenylaxetate => acetyl-CoA/succinyl-CoA (module M00878, partly present)]
(1) Phenylacetic acid <=> Phenylacetyl-CoA. Reaction R02539. No gene is listed for this step.
(2) Phenylacetyl-CoA <=> 2-(1,2-Epoxy-1,2-dihydrophenyl)acetyl-CoA. Phenylacetyl-CoA + Oxygen + NADPH + H+ <=> 2-(1,2-Epoxy-1,2-dihydrophenyl)acetyl-CoA + H2O + NADP+ (R09838, EC 1.14.13.149). Catalysed by ring-1,2-phenylacetyl-CoA epoxidase subunit PaaA: paaA (GU926_05915); ring-1,2-phenylacetyl-CoA epoxidase subunit PaaB: GU926_05920; ring-1,2-phenylacetyl-CoA epoxidase subunit PaaC: paaC (GU926_05925); ring-1,2-phenylacetyl-CoA epoxidase subunit PaaD: paaJ (GU926_05930); ring-1,2-phenylacetyl-CoA epoxidase subunit PaaE: GU926_05945.
(3) 2-(1,2-Epoxy-1,2-dihydrophenyl)acetyl-CoA <=> 2-Oxepin-2(3H)-ylideneacetyl-CoA (R09837, EC 5.3.3.18). Catalysed by 2-(1,2-epoxy-1,2-dihydrophenyl)acetyl-CoA isomerase: GU926_13780.
(4) 2-Oxepin-2(3H)-ylideneacetyl-CoA <=> 3-Oxo-5,6-dehydrosuberyl-CoA semialdehyde. Reaction R09836. No gene is listed for this step.
(5) 3-Oxo-5,6-dehydrosuberyl-CoA semialdehyde <=> 3-Oxo-5,6-dehydrosuberyl-CoA. Reaction R09820. No gene is listed for this step.
(6) 3-Oxo-5,6-dehydrosuberyl-CoA <=> 5-Carboxy-2-pentenoyl-CoA. 3-Oxo-5,6-dehydrosuberyl-CoA + CoA <=> 5-Carboxy-2-pentenoyl-CoA + Acetyl-CoA (R09839, EC 2.3.1.223). Catalysed by 2-(1,2-epoxy-1,2-dihydrophenyl)acetyl-CoA isomerase: GU926_13780.
(7) 5-Carboxy-2-pentenoyl-CoA <=> (3S)-3-Hydroxyadipyl-CoA. 5-Carboxy-2-pentenoyl-CoA + H2O <=> (3S)-3-Hydroxyadipyl-CoA (R06942, EC 4.2.1.17). Catalysed by enoyl-CoA hydratase: GU926_07510.
(8) (3S)-3-Hydroxyadipyl-CoA <=> 3-Oxoadipyl-CoA. (3S)-3-Hydroxyadipyl-CoA + NAD+ <=> 3-Oxoadipyl-CoA + NADH + H+ (R06941, EC 1.1.1.157). Catalysed by 3-hydroxybutyryl-CoA dehydrogenase: GU926_02035, GU926_12510, GU926_14330.
(9) 3-Oxoadipyl-CoA <=> Succinyl-CoA. Succinyl-CoA + Acetyl-CoA <=> CoA + 3-Oxoadipyl-CoA (R00829, EC 2.3.1.16). Catalysed by acetyl-CoA acyltransferase: GU926_10235.

[PreQ1 biosynthesis, GTP => 7-Aminomethyl-7-deazaguanine (module M00988, partly present)]
(1) GTP <=> Formamidopyrimidine nucleoside triphosphate. Reaction R00428 (folE), as in step 1 of module M00126.
(2) Formamidopyrimidine nucleoside triphosphate <=> 2,5-Diaminopyrimidine nucleoside triphosphate. Reaction R05046 (folE), as in step 2 of module M00126.
(3) 2,5-Diaminopyrimidine nucleoside triphosphate <=> 2,5-Diamino-6-(5'-triphosphoryl-3',4'-trihydroxy-2'-oxopentyl)-amino-4-oxopyrimidine. Reaction R05048 (folE), as in step 3 of module M00126.
(4) 2,5-Diamino-6-(5'-triphosphoryl-3',4'-trihydroxy-2'-oxopentyl)-amino-4-oxopyrimidine <=> 7,8-Dihydroneopterin 3'-triphosphate. Reaction R04639 (folE), as in step 4 of module M00126.
(5) 7,8-Dihydroneopterin 3'-triphosphate <=> 6-Carboxy-5,6,7,8-tetrahydropterin. 7,8-Dihydroneopterin 3'-triphosphate + H2O <=> 6-Carboxy-5,6,7,8-tetrahydropterin + Acetaldehyde + Triphosphate (R09959, EC 4.1.2.50). Catalysed by 6-pyruvoyltetrahydropterin/6-carboxytetrahydropterin synthase: GU926_06420, GU926_06870, GU926_15945.
(6) 6-Carboxy-5,6,7,8-tetrahydropterin <=> 7-Carboxy-7-carbaguanine. 6-Carboxy-5,6,7,8-tetrahydropterin <=> 7-Carboxy-7-carbaguanine + Ammonia (R10002, EC 4.3.99.3). Catalysed by 7-carboxy-7-deazaguanine synthase: GU926_03230.
(7) 7-Carboxy-7-carbaguanine <=> 7-Cyano-7-carbaguanine. Reaction R09978. No gene is listed for this step.
(8) 7-Cyano-7-carbaguanine <=> 7-Aminomethyl-7-carbaguanine. Reaction R07605. No gene is listed for this step.

[Pyrimidine deoxyribonucleotide biosynthesis, UDP => dTTP (module M00938, partly present)]
(1) UDP <=> dUDP. Reaction R02018 (GU926_02475, GU926_11425, GU926_11420), as in step 7 of module M00053.
(2) dUDP <=> dUTP. Reaction R02331 (GU926_14810), as in step 8 of module M00053.
(3) dUTP <=> dUMP. dUTP + H2O <=> dUMP + Diphosphate (R02100, EC 3.6.1.23). Catalysed by dUTP diphosphatase: GU926_13425.
(4) dUMP <=> dTMP. dUMP + 5,10-Methylenetetrahydrofolate <=> Dihydrofolate + dTMP (R02101, EC 2.1.1.45). Catalysed by thymidylate synthase: GU926_02790.
(5) dTMP <=> dTDP. Reaction R02094. No gene is listed for this step.
(6) dTDP <=> dTTP. ATP + dTDP <=> ADP + dTTP (R02093, EC 2.7.4.6). Catalysed by nucleoside-diphosphate kinase: GU926_14810.

[Adenine ribonucleotide degradation, AMP => Urate (module M00958, partly present)]
(1) AMP <=> IMP. Reaction R00181. No gene is listed for this step.
(2) IMP <=> Inosine. IMP + H2O <=> Inosine + Orthophosphate (R01126, EC 3.1.3.5). Catalysed by 5'-nucleotidase: GU926_07320; 5'/3'-nucleotidase: surE.
(3) From the substrate of step 1: AMP <=> Adenosine. AMP + H2O <=> Adenosine + Orthophosphate (R00183, EC 3.1.3.5). Catalysed by 5'-nucleotidase: GU926_07320; 5'/3'-nucleotidase: surE.
(4) Adenosine <=> Inosine. Reaction R01560. No gene is listed for this step.
(5) Inosine <=> Hypoxanthine. Inosine + Orthophosphate <=> Hypoxanthine + alpha-D-Ribose 1-phosphate (R01863, EC 2.4.2.1). Catalysed by purine-nucleoside phosphorylase: GU926_06170.
(6) Hypoxanthine <=> Xanthine. Hypoxanthine + NAD+ + H2O <=> Xanthine + NADH + H+ (R01768, EC 1.17.1.4). Catalysed by xanthine dehydrogenase YagR molybdenum-binding subunit: GU926_15045; xanthine dehydrogenase YagS FAD-binding subunit: GU926_15050; xanthine dehydrogenase YagT iron-sulfur-binding subunit: GU926_15055.
(7) Xanthine <=> Urate. Reaction R02103 (GU926_15045, GU926_15050, GU926_15055), as in step 4 of module M00959.

[Tyrosine degradation, tyrosine => homogentisate (module M00044, partly present)]
(1) L-Tyrosine <=> 3-(4-Hydroxyphenyl)pyruvate. L-Tyrosine + 2-Oxoglutarate <=> 3-(4-Hydroxyphenyl)pyruvate + L-Glutamate (R00734, EC 2.6.1.1, 2.6.1.9). Catalysed by aspartate aminotransferase: GU926_01580, GU926_17465; histidinol-phosphate aminotransferase: hisC.
(2) 3-(4-Hydroxyphenyl)pyruvate <=> Homogentisate. 3-(4-Hydroxyphenyl)pyruvate + Oxygen <=> Homogentisate + CO2 (R02521, EC 1.13.11.27). Catalysed by 4-hydroxyphenylpyruvate dioxygenase: hppD (GU926_04325).
(3) Homogentisate <=> 4-Maleylacetoacetate. Homogentisate + Oxygen <=> 4-Maleylacetoacetate (R02519, EC 1.13.11.5). Catalysed by homogentisate 1,2-dioxygenase: GU926_13985.
(4) 4-Maleylacetoacetate <=> 4-Fumarylacetoacetate. Reaction R03181. No gene is listed for this step.
(5) 4-Fumarylacetoacetate <=> Acetoacetate + Fumarate. Acetoacetate + Fumarate <=> 4-Fumarylacetoacetate + H2O (R01364, EC 3.7.1.2). Catalysed by fumarylacetoacetase: fahA (GU926_16245).

[Pantothenate biosynthesis, valine/L-aspartate => pantothenate (module M00119, partly present)]
(1) L-Valine <=> 3-Methyl-2-oxobutanoic acid. L-Valine + 2-Oxoglutarate <=> 3-Methyl-2-oxobutanoic acid + L-Glutamate (R01214, EC 2.6.1.42). Catalysed by branched-chain amino acid aminotransferase: GU926_00185, GU926_07210.
(2) 3-Methyl-2-oxobutanoic acid <=> 2-Dehydropantoate. 5,10-Methylenetetrahydrofolate + 3-Methyl-2-oxobutanoic acid + H2O <=> Tetrahydrofolate + 2-Dehydropantoate (R01226, EC 2.1.2.11). Catalysed by 3-methyl-2-oxobutanoate hydroxymethyltransferase: panB (GU926_16015).
(3) 2-Dehydropantoate <=> (R)-Pantoate. Reaction R02472. No gene is listed for this step.
(4) New starting compound: L-Aspartate <=> beta-Alanine. L-Aspartate <=> beta-Alanine + CO2 (R00489, EC 4.1.1.11). Catalysed by aspartate 1-decarboxylase: GU926_12535.
(5) (R)-Pantoate + beta-Alanine <=> Pantothenate. ATP + (R)-Pantoate + beta-Alanine <=> AMP + Diphosphate + Pantothenate (R02473, EC 6.3.2.1). Catalysed by pantoate--beta-alanine ligase: GU926_12530.

[Trehalose biosynthesis, D-glucose-1P => trehalose (module M00565, partly present)]
(1) D-Glucose 1-phosphate <=> ADP-glucose. Reaction R00948. No gene is listed for this step.
